Vitamin B6 metabolism in Borreliella mayonii
Subsystem of 1674146.69 (emmamglass/ProbioticsAndWomensHealth), a genome-scale metabolic model of Borreliella mayonii. It holds 4 reactions and 2 genes.
The model file names no subsystems; reactions are grouped by the subsystem or pathway that their identifiers have in BiGG, VMH, KEGG or MetaCyc, so a group may be only a fragment of its pathway.
Gene identifiers with a prefix, such as dsf:UWK_02766, appear to be sequence matches in KEGG and can belong to other species.

1. pyridoxine 5'-phosphate synthase (rxn04070_c), EC 2.6.99.2
   3-Amino-2-oxopropyl phosphate + 1-deoxy-D-xylulose5-phosphate => Pyridoxine phosphate + 2 H2O + Phosphate + H+  (cytosol)
   Genes: dsf:UWK_02766

2. 2.7.1.35 (Plastidal) (rxn38692_c), EC 2.7.1.-
   Pyridoxol + ATP <=> ADP + H+ + Pyridoxine phosphate  (cytosol)
   Genes: bmay:A7X70_03870

3. Rxnbwi-11.D (rxn38691_c), EC 2.7.1.35
   Pyridoxal + ATP <=> Pyridoxal phosphate + ADP + H+  (cytosol)
   Genes: bmay:A7X70_03870

4. 2.7.1.35 (Plastidal) (rxn38694_c)
   PM + ATP <=> Pyridoxamine phosphate + ADP + H+  (cytosol)
   Genes: bmay:A7X70_03870